# Cardiolipin Biosynthesis CL(a-13:0/a-13:0/18:2(9Z,11Z)/i-17:0)[rac] (SMP0356169)

Organism: Homo sapiens
Category: Metabolite Pathway / Metabolic

## Summary
Cardiolipin (CL) is an important component of the inner mitochondrial membrane where it constitutes about 20% of the total lipid composition. It is essential for the optimal function of numerous enzymes that are involved in mitochondrial energy metabolism (Wikipedia). Cardiolipin biosynthesis occurs mainly in the mitochondria, but there also exists an alternative synthesis route for CDP-diacylglycerol that takes place in the endoplasmic reticulum. This second route may supplement this pathway. All membrane-localized enzymes are coloured dark green in the image. First, dihydroxyacetone phosphate (or glycerone phosphate) from glycolysis is used by the cytosolic enzyme glycerol-3-phosphate dehydrogenase [NAD(+)] to synthesize sn-glycerol 3-phosphate. Second, the mitochondrial outer membrane enzyme glycerol-3-phosphate acyltransferase esterifies an acyl-group to the sn-1 position of sn-glycerol 3-phosphate to form 1-acyl-sn-glycerol 3-phosphate (lysophosphatidic acid or LPA). Third, the enzyme 1-acyl-sn-glycerol-3-phosphate acyltransferase converts LPA into phosphatidic acid (PA or 1,2-diacyl-sn-glycerol 3-phosphate) by esterifying an acyl-group to the sn-2 position of the glycerol backbone. PA is then transferred to the inner mitochondrial membrane to continue cardiolipin synthesis. Fourth, magnesium-dependent phosphatidate cytidylyltransferase catalyzes the conversion of PA into CDP-diacylglycerol. Fifth, CDP-diacylglycerol--glycerol-3-phosphate 3-phosphatidyltransferase synthesizes phosphatidylglycerophosphate (PGP). Sixth, phosphatidylglycerophosphatase and protein-tyrosine phosphatase dephosphorylates PGP to form phosphatidylglycerol (PG). Last, cardiolipin synthase catalyzes the synthesis of cardiolipin by transferring a phosphatidyl group from a second CDP-diacylglycerol to PG. It requires a divalent metal cation cofactor.

## Reactions among these elements
1. Dihydroxyacetone phosphate + NADH => Glycerol 3-phosphate + NAD; catalysed by Glycerol-3-phosphate dehydrogenase [NAD(+)], cytoplasmic (GPD1)
2. Anteisotridecanoyl-CoA + Glycerol 3-phosphate => Coenzyme A + LysoPA(a-13:0/0:0); catalysed by Glycerol-3-phosphate acyltransferase (GPAM)
3. LysoPA(a-13:0/0:0) + Anteisotridecanoyl-CoA => PA(a-13:0/a-13:0) + Coenzyme A; catalysed by 1-Acyl-sn-glycerol-3-phosphate acyltransferase epsilon (AGPAT5)
4. Cytidine triphosphate + PA(a-13:0/a-13:0) => Pyrophosphate + CDP-DG(a-13:0/a-13:0); catalysed by Phosphatidate cytidylyltransferase 2 (CDS2)
5. CDP-DG(a-13:0/a-13:0) + Glycerol 3-phosphate => PGP(a-13:0/a-13:0) + Cytidine monophosphate; catalysed by CDP-diacylglycerol--glycerol-3-phosphate 3-phosphatidyltransferase, mitochondrial (PGS1)

## Proteins
Glycerol-3-phosphate dehydrogenase [NAD(+)], cytoplasmic (GPD1, P21695); 1-Acyl-sn-glycerol-3-phosphate acyltransferase epsilon (AGPAT5, Q9NUQ2); Phosphatidate cytidylyltransferase 2 (CDS2, O95674); CDP-diacylglycerol--glycerol-3-phosphate 3-phosphatidyltransferase, mitochondrial (PGS1, Q32NB8); Phosphatidylglycerophosphatase and protein-tyrosine phosphatase 1 (PTPMT1, Q8WUK0); Cardiolipin synthase (CRLS1, Q9UJA2); Glycerol-3-phosphate acyltransferase

## Genes in the diagram
GPAM

## Metabolites
Anteisotridecanoyl-CoA; CDP-DG(18:2(9Z,11Z)/i-17:0); CDP-DG(a-13:0/a-13:0); Coenzyme A; Cytidine monophosphate; Cytidine triphosphate; Dihydroxyacetone phosphate; Glycerol 3-phosphate; Hydrogen Ion; LysoPA(a-13:0/0:0); NAD; NADH; PA(a-13:0/a-13:0); PG(16:0/16:0); PGP(a-13:0/a-13:0); Phosphate; Pyrophosphate; Water

## References
PMID 16678169, PMID 21173190, PMID 22409430, PMID 18238778, PMID 24549054, PMID 7772607, PMID 14702039, PMID 17974005